alpha-Linolenic acid metabolism in Limosilactobacillus oris
Subsystem of Lactobacillus oris strain J-1 (Tjmoutinho/Lactobacillus), a genome-scale metabolic model of Limosilactobacillus oris. It holds 3 reactions and 2 genes.
The model file names no subsystems; reactions are grouped by the subsystem or pathway that their identifiers have in BiGG, VMH, KEGG or MetaCyc, so a group may be only a fragment of its pathway.

1. rxn07680 (rxn07680_c), EC 1.1.1.211, 1.1.1.35
   NAD + 3-Hydroxy-OPC8-CoA <=> NADH + H+ + 3-Oxo-OPC8-CoA  (cytosol)
   Genes: 1632_._6_._peg_._2881 or 1632_._6_._peg_._50

2. rxn07688 (rxn07688_c), EC 1.1.1.211, 1.1.1.35
   NAD + 3-Hydroxy-OPC4-CoA <=> NADH + H+ + 3-Oxo-OPC4-CoA  (cytosol)
   Genes: 1632_._6_._peg_._2881 or 1632_._6_._peg_._50

3. rxn07684 (rxn07684_c), EC 1.1.1.211, 1.1.1.35
   NAD + 3-Hydroxy-OPC6-CoA <=> NADH + H+ + 3-Oxo-OPC6-CoA  (cytosol)
   Genes: 1632_._6_._peg_._2881 or 1632_._6_._peg_._50

Genes: 1632_._6_._peg_._2881, 1632_._6_._peg_._50